A KEGG organism pathway
Organism: Francisella tularensis subsp. novicida F6168 (Prokaryotes > Bacteria > other Gammaproteobacteria > Francisella) (part 1 of 5)
Genes are placed on KEGG's reference pathway by orthology. The organism may not use every step.

## Reaction sequence 1
1) Acetyl-[acyl-carrier protein] + Malonyl-[acyl-carrier protein] <=> Acetoacetyl-[acp]. Acetyl-[acyl-carrier protein] + Malonyl-[acyl-carrier protein] <=> Acetoacetyl-[acp] + CO2 + Acyl-carrier protein (R04355, EC 2.3.1.179). Catalysed by 3-oxoacyl-[acyl-carrier-protein] synthase II: fabF (AS84_1172).
2) Acetoacetyl-[acp] <=> (3R)-3-Hydroxybutanoyl-[acyl-carrier protein]. (3R)-3-Hydroxybutanoyl-[acyl-carrier protein] + NADP+ <=> Acetoacetyl-[acp] + NADPH + H+ (R04533, EC 1.1.1.100). Catalysed by 3-oxoacyl-[acyl-carrier protein] reductase: fabG (AS84_1174), AS84_1703.
3) (3R)-3-Hydroxybutanoyl-[acyl-carrier protein] <=> But-2-enoyl-[acyl-carrier protein]. (3R)-3-Hydroxybutanoyl-[acyl-carrier protein] <=> But-2-enoyl-[acyl-carrier protein] + H2O (R04428, EC 4.2.1.59). Catalysed by 3-hydroxyacyl-[acyl-carrier-protein] dehydratase: fabZ (AS84_1021).
4) But-2-enoyl-[acyl-carrier protein] <=> Butyryl-[acp]. Butyryl-[acp] + NAD+ <=> But-2-enoyl-[acyl-carrier protein] + NADH + H+ (R04429, EC 1.3.1.9). Catalysed by enoyl-[acyl-carrier protein] reductase I: AS84_1288. Alternatively: Butyryl-[acp] + NADP+ <=> But-2-enoyl-[acyl-carrier protein] + NADPH + H+ (R04430, EC 1.3.1.10). Catalysed by enoyl-[acyl-carrier protein] reductase I: AS84_1288.
5) Butyryl-[acp] + Malonyl-[acyl-carrier protein] <=> 3-Oxohexanoyl-[acp]. Butyryl-[acp] + Malonyl-[acyl-carrier protein] <=> 3-Oxohexanoyl-[acp] + CO2 + Acyl-carrier protein (R04952, EC 2.3.1.179). Catalysed by 3-oxoacyl-[acyl-carrier-protein] synthase II: fabF.
6) 3-Oxohexanoyl-[acp] <=> (3R)-3-Hydroxyhexanoyl-[acyl-carrier protein]. (3R)-3-Hydroxyhexanoyl-[acyl-carrier protein] + NADP+ <=> 3-Oxohexanoyl-[acp] + NADPH + H+ (R04953, EC 1.1.1.100). Catalysed by 3-oxoacyl-[acyl-carrier protein] reductase: fabG, AS84_1703.
7) (3R)-3-Hydroxyhexanoyl-[acyl-carrier protein] <=> trans-Hex-2-enoyl-[acp]. (3R)-3-Hydroxyhexanoyl-[acyl-carrier protein] <=> trans-Hex-2-enoyl-[acp] + H2O (R04954, EC 4.2.1.59). Catalysed by 3-hydroxyacyl-[acyl-carrier-protein] dehydratase: fabZ.
8) trans-Hex-2-enoyl-[acp] <=> Hexanoyl-[acp]. Hexanoyl-[acp] + NAD+ <=> trans-Hex-2-enoyl-[acp] + NADH + H+ (R04955, EC 1.3.1.9). Catalysed by enoyl-[acyl-carrier protein] reductase I: AS84_1288. Alternatively: Hexanoyl-[acp] + NADP+ <=> trans-Hex-2-enoyl-[acp] + NADPH + H+ (R04956, EC 1.3.1.10). Catalysed by enoyl-[acyl-carrier protein] reductase I: AS84_1288.
9) Hexanoyl-[acp] + Malonyl-[acyl-carrier protein] <=> 3-Oxooctanoyl-[acp]. Hexanoyl-[acp] + Malonyl-[acyl-carrier protein] <=> 3-Oxooctanoyl-[acp] + CO2 + Acyl-carrier protein (R04957, EC 2.3.1.179). Catalysed by 3-oxoacyl-[acyl-carrier-protein] synthase II: fabF.
10) 3-Oxooctanoyl-[acp] <=> (3R)-3-Hydroxyoctanoyl-[acyl-carrier protein]. (3R)-3-Hydroxyoctanoyl-[acyl-carrier protein] + NADP+ <=> 3-Oxooctanoyl-[acp] + NADPH + H+ (R04536, EC 1.1.1.100). Catalysed by 3-oxoacyl-[acyl-carrier protein] reductase: fabG, AS84_1703.
11) (3R)-3-Hydroxyoctanoyl-[acyl-carrier protein] <=> trans-Oct-2-enoyl-[acp]. (3R)-3-Hydroxyoctanoyl-[acyl-carrier protein] <=> trans-Oct-2-enoyl-[acp] + H2O (R04537, EC 4.2.1.59). Catalysed by 3-hydroxyacyl-[acyl-carrier-protein] dehydratase: fabZ.
12) trans-Oct-2-enoyl-[acp] <=> Octanoyl-[acp]. Octanoyl-[acp] + NAD+ <=> trans-Oct-2-enoyl-[acp] + NADH + H+ (R04958, EC 1.3.1.9). Catalysed by enoyl-[acyl-carrier protein] reductase I: AS84_1288. Alternatively: Octanoyl-[acp] + NADP+ <=> trans-Oct-2-enoyl-[acp] + NADPH + H+ (R04959, EC 1.3.1.10). Catalysed by enoyl-[acyl-carrier protein] reductase I: AS84_1288.
13) Octanoyl-[acp] + Malonyl-[acyl-carrier protein] <=> 3-Oxodecanoyl-[acp]. Octanoyl-[acp] + Malonyl-[acyl-carrier protein] <=> 3-Oxodecanoyl-[acp] + CO2 + Acyl-carrier protein (R04960, EC 2.3.1.179). Catalysed by 3-oxoacyl-[acyl-carrier-protein] synthase II: fabF.
14) 3-Oxodecanoyl-[acp] <=> (3R)-3-Hydroxydecanoyl-[acyl-carrier protein]. (3R)-3-Hydroxydecanoyl-[acyl-carrier protein] + NADP+ <=> 3-Oxodecanoyl-[acp] + NADPH (R04534, EC 1.1.1.100). Catalysed by 3-oxoacyl-[acyl-carrier protein] reductase: fabG, AS84_1703.
15) (3R)-3-Hydroxydecanoyl-[acyl-carrier protein] <=> trans-Dec-2-enoyl-[acp]. (3R)-3-Hydroxydecanoyl-[acyl-carrier protein] <=> trans-Dec-2-enoyl-[acp] + H2O (R04535, EC 4.2.1.59). Catalysed by 3-hydroxyacyl-[acyl-carrier-protein] dehydratase: fabZ.
16) trans-Dec-2-enoyl-[acp] <=> Decanoyl-[acp]. Decanoyl-[acp] + NAD+ <=> trans-Dec-2-enoyl-[acp] + NADH + H+ (R04961, EC 1.3.1.9). Catalysed by enoyl-[acyl-carrier protein] reductase I: AS84_1288. Alternatively: Decanoyl-[acp] + NADP+ <=> trans-Dec-2-enoyl-[acp] + NADPH + H+ (R04962, EC 1.3.1.10). Catalysed by enoyl-[acyl-carrier protein] reductase I: AS84_1288.
17) Decanoyl-[acp] + Malonyl-[acyl-carrier protein] <=> 3-Oxododecanoyl-[acp]. Decanoyl-[acp] + Malonyl-[acyl-carrier protein] <=> 3-Oxododecanoyl-[acp] + CO2 + Acyl-carrier protein (R04963, EC 2.3.1.179). Catalysed by 3-oxoacyl-[acyl-carrier-protein] synthase II: fabF.
18) 3-Oxododecanoyl-[acp] <=> (3R)-3-Hydroxydodecanoyl-[acyl-carrier protein]. (3R)-3-Hydroxydodecanoyl-[acyl-carrier protein] + NADP+ <=> 3-Oxododecanoyl-[acp] + NADPH + H+ (R04964, EC 1.1.1.100). Catalysed by 3-oxoacyl-[acyl-carrier protein] reductase: fabG, AS84_1703.
19) (3R)-3-Hydroxydodecanoyl-[acyl-carrier protein] <=> trans-Dodec-2-enoyl-[acp]. (3R)-3-Hydroxydodecanoyl-[acyl-carrier protein] <=> trans-Dodec-2-enoyl-[acp] + H2O (R04965, EC 4.2.1.59). Catalysed by 3-hydroxyacyl-[acyl-carrier-protein] dehydratase: fabZ.
20) trans-Dodec-2-enoyl-[acp] <=> Dodecanoyl-[acyl-carrier protein]. Dodecanoyl-[acyl-carrier protein] + NAD+ <=> trans-Dodec-2-enoyl-[acp] + NADH + H+ (R04724, EC 1.3.1.9). Catalysed by enoyl-[acyl-carrier protein] reductase I: AS84_1288. Alternatively: Dodecanoyl-[acyl-carrier protein] + NADP+ <=> trans-Dodec-2-enoyl-[acp] + NADPH + H+ (R04725, EC 1.3.1.10). Catalysed by enoyl-[acyl-carrier protein] reductase I: AS84_1288.
21) Dodecanoyl-[acyl-carrier protein] + Malonyl-[acyl-carrier protein] <=> 3-Oxotetradecanoyl-[acp]. Dodecanoyl-[acyl-carrier protein] + Malonyl-[acyl-carrier protein] <=> 3-Oxotetradecanoyl-[acp] + CO2 + Acyl-carrier protein (R04726, EC 2.3.1.179). Catalysed by 3-oxoacyl-[acyl-carrier-protein] synthase II: fabF.
22) 3-Oxotetradecanoyl-[acp] <=> (3R)-3-Hydroxytetradecanoyl-[acyl-carrier protein]. (3R)-3-Hydroxytetradecanoyl-[acyl-carrier protein] + NADP+ <=> 3-Oxotetradecanoyl-[acp] + NADPH + H+ (R04566, EC 1.1.1.100). Catalysed by 3-oxoacyl-[acyl-carrier protein] reductase: fabG, AS84_1703.
23) (3R)-3-Hydroxytetradecanoyl-[acyl-carrier protein] <=> trans-Tetradec-2-enoyl-[acp]. (3R)-3-Hydroxytetradecanoyl-[acyl-carrier protein] <=> trans-Tetradec-2-enoyl-[acp] + H2O (R04568, EC 4.2.1.59). Catalysed by 3-hydroxyacyl-[acyl-carrier-protein] dehydratase: fabZ.
24) trans-Tetradec-2-enoyl-[acp] <=> Tetradecanoyl-[acp]. Tetradecanoyl-[acp] + NAD+ <=> trans-Tetradec-2-enoyl-[acp] + NADH + H+ (R04966, EC 1.3.1.9). Catalysed by enoyl-[acyl-carrier protein] reductase I: AS84_1288. Alternatively: Tetradecanoyl-[acp] + NADP+ <=> trans-Tetradec-2-enoyl-[acp] + NADPH + H+ (R04967, EC 1.3.1.10). Catalysed by enoyl-[acyl-carrier protein] reductase I: AS84_1288.
25) Tetradecanoyl-[acp] + Malonyl-[acyl-carrier protein] <=> 3-Oxohexadecanoyl-[acp]. Tetradecanoyl-[acp] + Malonyl-[acyl-carrier protein] <=> 3-Oxohexadecanoyl-[acp] + CO2 + Acyl-carrier protein (R04968, EC 2.3.1.179). Catalysed by 3-oxoacyl-[acyl-carrier-protein] synthase II: fabF.
26) 3-Oxohexadecanoyl-[acp] <=> (3R)-3-Hydroxypalmitoyl-[acyl-carrier protein]. (3R)-3-Hydroxypalmitoyl-[acyl-carrier protein] + NADP+ <=> 3-Oxohexadecanoyl-[acp] + NADPH + H+ (R04543, EC 1.1.1.100). Catalysed by 3-oxoacyl-[acyl-carrier protein] reductase: fabG, AS84_1703.
27) (3R)-3-Hydroxypalmitoyl-[acyl-carrier protein] <=> trans-Hexadec-2-enoyl-[acp]. (3R)-3-Hydroxypalmitoyl-[acyl-carrier protein] <=> trans-Hexadec-2-enoyl-[acp] + H2O (R04544, EC 4.2.1.59). Catalysed by 3-hydroxyacyl-[acyl-carrier-protein] dehydratase: fabZ.
28) trans-Hexadec-2-enoyl-[acp] <=> Hexadecanoyl-[acp]. Hexadecanoyl-[acp] + NAD+ <=> trans-Hexadec-2-enoyl-[acp] + NADH + H+ (R04969, EC 1.3.1.9). Catalysed by enoyl-[acyl-carrier protein] reductase I: AS84_1288. Alternatively: Hexadecanoyl-[acp] + NADP+ <=> trans-Hexadec-2-enoyl-[acp] + NADPH + H+ (R04970, EC 1.3.1.10). Catalysed by enoyl-[acyl-carrier protein] reductase I: AS84_1288.

## Reaction sequence 2
1) 5-Phospho-alpha-D-ribose 1-diphosphate + L-Glutamine <=> 5-Phosphoribosylamine. 5-Phosphoribosylamine + Diphosphate + L-Glutamate <=> L-Glutamine + 5-Phospho-alpha-D-ribose 1-diphosphate + H2O (R01072, EC 2.4.2.14). Catalysed by amidophosphoribosyltransferase: purF (AS84_788).
2) 5-Phosphoribosylamine <=> 5'-Phosphoribosylglycinamide. ATP + 5-Phosphoribosylamine + Glycine <=> ADP + Orthophosphate + 5'-Phosphoribosylglycinamide (R04144, EC 6.3.4.13). Catalysed by fusion protein PurCD: purD (AS84_279).
3) 5'-Phosphoribosylglycinamide <=> 5'-Phosphoribosyl-N-formylglycinamide. 10-Formyltetrahydrofolate + 5'-Phosphoribosylglycinamide <=> Tetrahydrofolate + 5'-Phosphoribosyl-N-formylglycinamide (R04325, EC 2.1.2.2). Catalysed by phosphoribosylglycinamide formyltransferase 1: AS84_278. Alternatively: Formate + ATP + 5'-Phosphoribosylglycinamide <=> ADP + Orthophosphate + 5'-Phosphoribosyl-N-formylglycinamide (R06974, EC 6.3.1.21). Catalysed by phosphoribosylglycinamide formyltransferase 2: purT (AS84_742).
4) 5'-Phosphoribosyl-N-formylglycinamide <=> 2-(Formamido)-N1-(5'-phosphoribosyl)acetamidine. ATP + 5'-Phosphoribosyl-N-formylglycinamide + L-Glutamine + H2O <=> ADP + Orthophosphate + 2-(Formamido)-N1-(5'-phosphoribosyl)acetamidine + L-Glutamate (R04463, EC 6.3.5.3). Catalysed by phosphoribosylformylglycinamidine synthase: purL (AS84_789).
5) 2-(Formamido)-N1-(5'-phosphoribosyl)acetamidine <=> Aminoimidazole ribotide. ATP + 2-(Formamido)-N1-(5'-phosphoribosyl)acetamidine <=> ADP + Orthophosphate + Aminoimidazole ribotide (R04208, EC 6.3.3.1). Catalysed by phosphoribosylformylglycinamidine cyclo-ligase: purM (AS84_280).
6) Aminoimidazole ribotide <=> 5-Carboxyamino-1-(5-phospho-D-ribosyl)imidazole. ATP + Aminoimidazole ribotide + HCO3- <=> ADP + Orthophosphate + 5-Carboxyamino-1-(5-phospho-D-ribosyl)imidazole (R07404, EC 6.3.4.18). Catalysed by 5-(carboxyamino)imidazole ribonucleotide synthase: purK (AS84_274).
7) 5-Carboxyamino-1-(5-phospho-D-ribosyl)imidazole <=> 1-(5-Phospho-D-ribosyl)-5-amino-4-imidazolecarboxylate (R07405, EC 5.4.99.18). Catalysed by 5-(carboxyamino)imidazole ribonucleotide mutase: purE (AS84_276).
8) 1-(5-Phospho-D-ribosyl)-5-amino-4-imidazolecarboxylate <=> 1-(5'-Phosphoribosyl)-5-amino-4-(N-succinocarboxamide)-imidazole. ATP + 1-(5-Phospho-D-ribosyl)-5-amino-4-imidazolecarboxylate + L-Aspartate <=> ADP + Orthophosphate + 1-(5'-Phosphoribosyl)-5-amino-4-(N-succinocarboxamide)-imidazole (R04591, EC 6.3.2.6). Catalysed by fusion protein PurCD: purD.
9) 1-(5'-Phosphoribosyl)-5-amino-4-(N-succinocarboxamide)-imidazole <=> 1-(5'-Phosphoribosyl)-5-amino-4-imidazolecarboxamide. 1-(5'-Phosphoribosyl)-5-amino-4-(N-succinocarboxamide)-imidazole <=> Fumarate + 1-(5'-Phosphoribosyl)-5-amino-4-imidazolecarboxamide (R04559, EC 4.3.2.2). Catalysed by adenylosuccinate lyase: purB (AS84_796).
10) 1-(5'-Phosphoribosyl)-5-amino-4-imidazolecarboxamide <=> 1-(5'-Phosphoribosyl)-5-formamido-4-imidazolecarboxamide. 10-Formyltetrahydrofolate + 1-(5'-Phosphoribosyl)-5-amino-4-imidazolecarboxamide <=> Tetrahydrofolate + 1-(5'-Phosphoribosyl)-5-formamido-4-imidazolecarboxamide (R04560, EC 2.1.2.3). Catalysed by phosphoribosylaminoimidazolecarboxamide formyltransferase / IMP cyclohydrolase: purH (AS84_536).
11) 1-(5'-Phosphoribosyl)-5-formamido-4-imidazolecarboxamide <=> IMP. IMP + H2O <=> 1-(5'-Phosphoribosyl)-5-formamido-4-imidazolecarboxamide (R01127, EC 3.5.4.10). Catalysed by phosphoribosylaminoimidazolecarboxamide formyltransferase / IMP cyclohydrolase: purH.

## Reaction sequence 3
1) Acetyl-CoA + Oxaloacetate <=> Citrate. Citrate + CoA <=> Acetyl-CoA + H2O + Oxaloacetate (R00351, EC 2.3.3.1). Catalysed by citrate synthase: gltA (AS84_850).
2) Citrate <=> Isocitrate. Citrate <=> cis-Aconitate + H2O (R01325, EC 4.2.1.3). Catalysed by aconitate hydratase: acnA (AS84_867). Then: Isocitrate <=> cis-Aconitate + H2O (R01900, EC 4.2.1.3). Catalysed by aconitate hydratase: acnA. Alternatively: Citrate <=> Isocitrate (R01324, EC 4.2.1.3). Catalysed by aconitate hydratase: acnA.
3) Isocitrate <=> 2-Oxoglutarate. Isocitrate + NADP+ <=> Oxalosuccinate + NADPH + H+ (R01899, EC 1.1.1.42). Catalysed by isocitrate dehydrogenase: AS84_1071. Then: Oxalosuccinate <=> 2-Oxoglutarate + CO2 (R00268, EC 1.1.1.42). Catalysed by isocitrate dehydrogenase: AS84_1071. Alternatively: Isocitrate + NADP+ <=> 2-Oxoglutarate + CO2 + NADPH + H+ (R00267, EC 1.1.1.42). Catalysed by isocitrate dehydrogenase: AS84_1071.
4) 2-Oxoglutarate + Enzyme N6-(lipoyl)lysine => [Dihydrolipoyllysine-residue succinyltransferase] S-succinyldihydrolipoyllysine. 2-Oxoglutarate + Thiamin diphosphate <=> 3-Carboxy-1-hydroxypropyl-ThPP + CO2 (R00621, EC 1.2.4.2). Catalysed by 2-oxoglutarate dehydrogenase E1 component: sucA (AS84_855). Then: 3-Carboxy-1-hydroxypropyl-ThPP + Enzyme N6-(lipoyl)lysine <=> [Dihydrolipoyllysine-residue succinyltransferase] S-succinyldihydrolipoyllysine + Thiamin diphosphate (R03316, EC 1.2.4.2). Catalysed by 2-oxoglutarate dehydrogenase E1 component: sucA. Alternatively: 2-Oxoglutarate + Enzyme N6-(lipoyl)lysine <=> [Dihydrolipoyllysine-residue succinyltransferase] S-succinyldihydrolipoyllysine + CO2 (R01700, EC 1.2.4.2). Catalysed by 2-oxoglutarate dehydrogenase E1 component: sucA.
5) [Dihydrolipoyllysine-residue succinyltransferase] S-succinyldihydrolipoyllysine => Succinyl-CoA + Enzyme N6-(dihydrolipoyl)lysine. Succinyl-CoA + Enzyme N6-(dihydrolipoyl)lysine <=> CoA + [Dihydrolipoyllysine-residue succinyltransferase] S-succinyldihydrolipoyllysine (R02570, EC 2.3.1.61). Catalysed by 2-oxoglutarate dehydrogenase E2 component (dihydrolipoamide succinyltransferase): sucB (AS84_856).
6) Enzyme N6-(dihydrolipoyl)lysine <=> Enzyme N6-(lipoyl)lysine. Enzyme N6-(dihydrolipoyl)lysine + NAD+ <=> Enzyme N6-(lipoyl)lysine + NADH + H+ (R07618, EC 1.8.1.4). Catalysed by dihydrolipoyl dehydrogenase: lpdA (AS84_1013).
7) Succinyl-CoA <=> Succinate. ATP + Succinate + CoA <=> ADP + Orthophosphate + Succinyl-CoA (R00405, EC 6.2.1.5). Catalysed by succinyl-CoA synthetase alpha subunit: sucD (AS84_84); succinyl-CoA synthetase beta subunit: sucC (AS84_83).
8) Succinate <=> Fumarate. Quinone + Succinate <=> Hydroquinone + Fumarate (R02164, EC 1.3.5.1). Catalysed by succinate dehydrogenase flavoprotein subunit: sdhA (AS84_853); succinate dehydrogenase iron-sulfur subunit: AS84_854; succinate dehydrogenase cytochrome b subunit: sdhC (AS84_851); succinate dehydrogenase membrane anchor subunit: sdhD (AS84_852).
9) Fumarate <=> (S)-Malate. (S)-Malate <=> Fumarate + H2O (R01082, EC 4.2.1.2). Catalysed by fumarate hydratase, class I: AS84_354; fumarate hydratase, class II: fumC (AS84_490).
10) (S)-Malate <=> Oxaloacetate. (S)-Malate + NAD+ <=> Oxaloacetate + NADH + H+ (R00342, EC 1.1.1.37). Catalysed by malate dehydrogenase: mdh (AS84_1549).

## Reaction sequence 4
1) Pyruvate <=> (S)-2-Acetolactate. (S)-2-Acetolactate + CO2 <=> 2 Pyruvate (R00226, EC 2.2.1.6). Catalysed by acetolactate synthase I/II/III large subunit: ilvB (AS84_1480); acetolactate synthase I/III small subunit: AS84_1481.
2) (S)-2-Acetolactate <=> 3-Hydroxy-3-methyl-2-oxobutanoic acid (R05071, EC 1.1.1.86). Catalysed by ketol-acid reductoisomerase: ilvC (AS84_1482).
3) 3-Hydroxy-3-methyl-2-oxobutanoic acid => (R)-2,3-Dihydroxy-3-methylbutanoate. (R)-2,3-Dihydroxy-3-methylbutanoate + NADP+ <=> 3-Hydroxy-3-methyl-2-oxobutanoic acid + NADPH + H+ (R04440, EC 1.1.1.86). Catalysed by ketol-acid reductoisomerase: ilvC.
  Alternative to steps 2-3: (S)-2-Acetolactate => (R)-2,3-Dihydroxy-3-methylbutanoate. (R)-2,3-Dihydroxy-3-methylbutanoate + NADP+ <=> (S)-2-Acetolactate + NADPH + H+ (R04439, EC 1.1.1.86). Catalysed by ketol-acid reductoisomerase: ilvC.
4) (R)-2,3-Dihydroxy-3-methylbutanoate <=> 3-Methyl-2-oxobutanoic acid. (R)-2,3-Dihydroxy-3-methylbutanoate <=> 3-Methyl-2-oxobutanoic acid + H2O (R04441, EC 4.2.1.9). Catalysed by dihydroxy-acid dehydratase: ilvD (AS84_1479).
5) 3-Methyl-2-oxobutanoic acid <=> L-Valine. L-Valine + 2-Oxoglutarate <=> 3-Methyl-2-oxobutanoic acid + L-Glutamate (R01214, EC 2.6.1.42). Catalysed by branched-chain amino acid aminotransferase: ilvE (AS84_652).
6) New starting compound: 2-Oxobutanoate <=> (S)-2-Aceto-2-hydroxybutanoate. Pyruvate + 2-Oxobutanoate <=> (S)-2-Aceto-2-hydroxybutanoate + CO2 (R08648, EC 2.2.1.6). Catalysed by acetolactate synthase I/II/III large subunit: ilvB; acetolactate synthase I/III small subunit: AS84_1481.
7) (S)-2-Aceto-2-hydroxybutanoate <=> (R)-3-Hydroxy-3-methyl-2-oxopentanoate (R05069, EC 1.1.1.86). Catalysed by ketol-acid reductoisomerase: ilvC.
8) (R)-3-Hydroxy-3-methyl-2-oxopentanoate => (R)-2,3-Dihydroxy-3-methylpentanoate. (R)-2,3-Dihydroxy-3-methylpentanoate + NADP+ <=> (R)-3-Hydroxy-3-methyl-2-oxopentanoate + NADPH + H+ (R05068, EC 1.1.1.86). Catalysed by ketol-acid reductoisomerase: ilvC.
9) (R)-2,3-Dihydroxy-3-methylpentanoate <=> (S)-3-Methyl-2-oxopentanoic acid. (R)-2,3-Dihydroxy-3-methylpentanoate <=> (S)-3-Methyl-2-oxopentanoic acid + H2O (R05070, EC 4.2.1.9). Catalysed by dihydroxy-acid dehydratase: ilvD.
10) (S)-3-Methyl-2-oxopentanoic acid <=> L-Isoleucine. L-Isoleucine + 2-Oxoglutarate <=> (S)-3-Methyl-2-oxopentanoic acid + L-Glutamate (R02199, EC 2.6.1.42). Catalysed by branched-chain amino acid aminotransferase: ilvE.

## Reaction sequence 5
1) Malonyl-[acyl-carrier protein] <=> Malonyl-[acp] methyl ester. S-Adenosyl-L-methionine + Malonyl-[acyl-carrier protein] <=> S-Adenosyl-L-homocysteine + Malonyl-[acp] methyl ester (R09543, EC 2.1.1.197). Catalysed by malonyl-CoA O-methyltransferase: AS84_1727, AS84_247.
2) Malonyl-[acp] methyl ester <=> 3-Ketoglutaryl-[acp] methyl ester. Malonyl-[acp] methyl ester + Malonyl-[acyl-carrier protein] <=> 3-Ketoglutaryl-[acp] methyl ester + CO2 + Acyl-carrier protein (R10115, EC 2.3.1.179). Catalysed by 3-oxoacyl-[acyl-carrier-protein] synthase II: fabF.
3) 3-Ketoglutaryl-[acp] methyl ester <=> 3-Hydroxyglutaryl-[acp] methyl ester. 3-Ketoglutaryl-[acp] methyl ester + NADPH + H+ <=> 3-Hydroxyglutaryl-[acp] methyl ester + NADP+ (R10116, EC 1.1.1.100). Catalysed by 3-oxoacyl-[acyl-carrier protein] reductase: fabG, AS84_1703.
4) 3-Hydroxyglutaryl-[acp] methyl ester <=> Enoylglutaryl-[acp] methyl ester. 3-Hydroxyglutaryl-[acp] methyl ester <=> Enoylglutaryl-[acp] methyl ester + H2O (R10117, EC 4.2.1.59). Catalysed by 3-hydroxyacyl-[acyl-carrier-protein] dehydratase: fabZ.
5) Enoylglutaryl-[acp] methyl ester <=> Glutaryl-[acp] methyl ester. Enoylglutaryl-[acp] methyl ester + NADPH + H+ <=> Glutaryl-[acp] methyl ester + NADP+ (R10118, EC 1.3.1.10). Catalysed by enoyl-[acyl-carrier protein] reductase I: AS84_1288.
6) Glutaryl-[acp] methyl ester <=> 3-Ketopimeloyl-[acp] methyl ester. Glutaryl-[acp] methyl ester + Malonyl-[acyl-carrier protein] <=> 3-Ketopimeloyl-[acp] methyl ester + CO2 + Acyl-carrier protein (R10119, EC 2.3.1.179). Catalysed by 3-oxoacyl-[acyl-carrier-protein] synthase II: fabF.
7) 3-Ketopimeloyl-[acp] methyl ester <=> 3-Hydroxypimeloyl-[acp] methyl ester. 3-Ketopimeloyl-[acp] methyl ester + NADPH + H+ <=> 3-Hydroxypimeloyl-[acp] methyl ester + NADP+ (R10120, EC 1.1.1.100). Catalysed by 3-oxoacyl-[acyl-carrier protein] reductase: fabG, AS84_1703.
8) 3-Hydroxypimeloyl-[acp] methyl ester <=> Enoylpimeloyl-[acp] methyl ester. 3-Hydroxypimeloyl-[acp] methyl ester <=> Enoylpimeloyl-[acp] methyl ester + H2O (R10121, EC 4.2.1.59). Catalysed by 3-hydroxyacyl-[acyl-carrier-protein] dehydratase: fabZ.
9) Enoylpimeloyl-[acp] methyl ester <=> Pimeloyl-[acyl-carrier protein] methyl ester. Enoylpimeloyl-[acp] methyl ester + NADPH + H+ <=> Pimeloyl-[acyl-carrier protein] methyl ester + NADP+ (R10122, EC 1.3.1.10). Catalysed by enoyl-[acyl-carrier protein] reductase I: AS84_1288.
10) Pimeloyl-[acyl-carrier protein] methyl ester <=> Pimeloyl-[acyl-carrier protein]. Pimeloyl-[acyl-carrier protein] methyl ester + H2O <=> Pimeloyl-[acyl-carrier protein] + Methanol (R09725, EC 3.1.1.85). Catalysed by pimeloyl-[acyl-carrier protein] methyl ester esterase: AS84_1722.

## Reaction sequence 6
1) ADP <=> dADP. dADP + Thioredoxin disulfide + H2O <=> Thioredoxin + ADP (R02017, EC 1.17.4.1). Catalysed by ribonucleoside-diphosphate reductase alpha chain: AS84_1548; ribonucleoside-diphosphate reductase beta chain: AS84_1545.
2) dADP <=> dATP. ATP + dADP <=> ADP + dATP (R01137, EC 2.7.4.6). Catalysed by nucleoside-diphosphate kinase: ndk (AS84_436).
3) New starting compound: GDP <=> dGDP. dGDP + Thioredoxin disulfide + H2O <=> GDP + Thioredoxin (R02019, EC 1.17.4.1). Catalysed by ribonucleoside-diphosphate reductase alpha chain: AS84_1548; ribonucleoside-diphosphate reductase beta chain: AS84_1545.
4) dGDP <=> dGTP. ATP + dGDP <=> ADP + dGTP (R01857, EC 2.7.4.6). Catalysed by nucleoside-diphosphate kinase: ndk.
5) New starting compound: CDP <=> dCDP. dCDP + Thioredoxin disulfide + H2O <=> Thioredoxin + CDP (R02024, EC 1.17.4.1). Catalysed by ribonucleoside-diphosphate reductase alpha chain: AS84_1548; ribonucleoside-diphosphate reductase beta chain: AS84_1545.
6) dCDP <=> dCTP. ATP + dCDP <=> ADP + dCTP (R02326, EC 2.7.4.6). Catalysed by nucleoside-diphosphate kinase: ndk.
7) New starting compound: UDP <=> dUDP. dUDP + Thioredoxin disulfide + H2O <=> Thioredoxin + UDP (R02018, EC 1.17.4.1). Catalysed by ribonucleoside-diphosphate reductase alpha chain: AS84_1548; ribonucleoside-diphosphate reductase beta chain: AS84_1545.
8) dUDP <=> dUTP. ATP + dUDP <=> ADP + dUTP (R02331, EC 2.7.4.6). Catalysed by nucleoside-diphosphate kinase: ndk.

## Reaction sequence 7
1) Oxaloacetate <=> Phosphoenolpyruvate. ATP + Oxaloacetate <=> ADP + Phosphoenolpyruvate + CO2 (R00341, EC 4.1.1.49). Catalysed by phosphoenolpyruvate carboxykinase (ATP): AS84_140.
2) Phosphoenolpyruvate <=> 2-Phospho-D-glycerate. 2-Phospho-D-glycerate <=> Phosphoenolpyruvate + H2O (R00658, EC 4.2.1.11). Catalysed by enolase 1/2/3: eno (AS84_55).
3) 2-Phospho-D-glycerate <=> 3-Phospho-D-glycerate (R01518, EC 5.4.2.12). Catalysed by 2,3-bisphosphoglycerate-independent phosphoglycerate mutase: gpmI (AS84_20).
4) 3-Phospho-D-glycerate <=> 3-Phospho-D-glyceroyl phosphate. ATP + 3-Phospho-D-glycerate <=> ADP + 3-Phospho-D-glyceroyl phosphate (R01512, EC 2.7.2.3). Catalysed by phosphoglycerate kinase: pgk (AS84_1182).
5) 3-Phospho-D-glyceroyl phosphate <=> D-Glyceraldehyde 3-phosphate. D-Glyceraldehyde 3-phosphate + Orthophosphate + NAD+ <=> 3-Phospho-D-glyceroyl phosphate + NADH + H+ (R01061, EC 1.2.1.12). Catalysed by glyceraldehyde 3-phosphate dehydrogenase (phosphorylating): gap (AS84_1181).
6) D-Glyceraldehyde 3-phosphate <=> Glycerone phosphate (R01015, EC 5.3.1.1). Catalysed by triosephosphate isomerase (TIM): tpiA (AS84_859).
7) Glycerone phosphate + D-Glyceraldehyde 3-phosphate <=> D-Fructose 1,6-bisphosphate. D-Fructose 1,6-bisphosphate <=> Glycerone phosphate + D-Glyceraldehyde 3-phosphate (R01068, EC 4.1.2.13). Catalysed by fructose-bisphosphate aldolase, class II: fba (AS84_1184).
8) D-Fructose 1,6-bisphosphate <=> D-Fructose 6-phosphate. D-Fructose 1,6-bisphosphate + H2O <=> D-Fructose 6-phosphate + Orthophosphate (R00762, EC 3.1.3.11). Catalysed by fructose-1,6-bisphosphatase II: glpX (AS84_406).

## Reaction sequence 8
1) Phosphoenolpyruvate + D-Erythrose 4-phosphate <=> 2-Dehydro-3-deoxy-D-arabino-heptonate 7-phosphate. Phosphoenolpyruvate + D-Erythrose 4-phosphate + H2O <=> 2-Dehydro-3-deoxy-D-arabino-heptonate 7-phosphate + Orthophosphate (R01826, EC 2.5.1.54). Catalysed by 3-deoxy-7-phosphoheptulonate synthase: AS84_1698.
2) 2-Dehydro-3-deoxy-D-arabino-heptonate 7-phosphate <=> 3-Dehydroquinate. 2-Dehydro-3-deoxy-D-arabino-heptonate 7-phosphate <=> 3-Dehydroquinate + Orthophosphate (R03083, EC 4.2.3.4). Catalysed by 3-dehydroquinate synthase: aroB (AS84_1378).
3) 3-Dehydroquinate <=> 3-Dehydroshikimate. 3-Dehydroquinate <=> 3-Dehydroshikimate + H2O (R03084, EC 4.2.1.10). Catalysed by 3-dehydroquinate dehydratase II: aroQ (AS84_116).
4) 3-Dehydroshikimate <=> Shikimate. Shikimate + NADP+ <=> 3-Dehydroshikimate + NADPH + H+ (R02413, EC 1.1.1.25). Catalysed by shikimate dehydrogenase: aroE (AS84_637).
5) Shikimate <=> Shikimate 3-phosphate. ATP + Shikimate <=> ADP + Shikimate 3-phosphate (R02412, EC 2.7.1.71). Catalysed by shikimate kinase: aroK (AS84_1377).
6) Shikimate 3-phosphate <=> 5-O-(1-Carboxyvinyl)-3-phosphoshikimate. Phosphoenolpyruvate + Shikimate 3-phosphate <=> Orthophosphate + 5-O-(1-Carboxyvinyl)-3-phosphoshikimate (R03460, EC 2.5.1.19). Catalysed by 3-phosphoshikimate 1-carboxyvinyltransferase: aroA (AS84_1430).
7) 5-O-(1-Carboxyvinyl)-3-phosphoshikimate <=> Chorismate. 5-O-(1-Carboxyvinyl)-3-phosphoshikimate <=> Chorismate + Orthophosphate (R01714, EC 4.2.3.5). Catalysed by chorismate synthase: aroC (AS84_298).

## Reaction sequence 9
1) D-Fructose 6-phosphate <=> D-Glucosamine 6-phosphate. L-Glutamine + D-Fructose 6-phosphate <=> L-Glutamate + D-Glucosamine 6-phosphate (R00768, EC 2.6.1.16). Catalysed by glutamine---fructose-6-phosphate transaminase (isomerizing): AS84_1442, glmS (AS84_201).
2) D-Glucosamine 6-phosphate <=> alpha-D-Glucosamine 1-phosphate. alpha-D-Glucosamine 1-phosphate <=> D-Glucosamine 6-phosphate (R02060, EC 5.4.2.10). Catalysed by phosphoglucosamine mutase: glmM (AS84_858).
3) alpha-D-Glucosamine 1-phosphate <=> N-Acetyl-alpha-D-glucosamine 1-phosphate. Acetyl-CoA + alpha-D-Glucosamine 1-phosphate <=> CoA + N-Acetyl-alpha-D-glucosamine 1-phosphate (R05332, EC 2.3.1.157). Catalysed by bifunctional UDP-N-acetylglucosamine pyrophosphorylase / glucosamine-1-phosphate N-acetyltransferase: glmU (AS84_202).
4) N-Acetyl-alpha-D-glucosamine 1-phosphate <=> UDP-N-acetyl-alpha-D-glucosamine. UTP + N-Acetyl-alpha-D-glucosamine 1-phosphate <=> Diphosphate + UDP-N-acetyl-alpha-D-glucosamine (R00416, EC 2.7.7.23). Catalysed by bifunctional UDP-N-acetylglucosamine pyrophosphorylase / glucosamine-1-phosphate N-acetyltransferase: glmU.
5) UDP-N-acetyl-alpha-D-glucosamine <=> UDP-N-acetyl-3-(1-carboxyvinyl)-D-glucosamine. Phosphoenolpyruvate + UDP-N-acetyl-alpha-D-glucosamine <=> UDP-N-acetyl-3-(1-carboxyvinyl)-D-glucosamine + Orthophosphate (R00660, EC 2.5.1.7). Catalysed by UDP-N-acetylglucosamine 1-carboxyvinyltransferase: AS84_250.
6) UDP-N-acetyl-3-(1-carboxyvinyl)-D-glucosamine <=> UDP-N-acetylmuramate. UDP-N-acetylmuramate + NAD+ <=> UDP-N-acetyl-3-(1-carboxyvinyl)-D-glucosamine + NADH + H+ (R03191, EC 1.3.1.98). Catalysed by UDP-N-acetylmuramate dehydrogenase: murB (AS84_249). Alternatively: UDP-N-acetylmuramate + NADP+ <=> UDP-N-acetyl-3-(1-carboxyvinyl)-D-glucosamine + NADPH + H+ (R03192, EC 1.3.1.98). Catalysed by UDP-N-acetylmuramate dehydrogenase: murB.

## Reaction sequence 10
1) Chorismate <=> Anthranilate. Chorismate + Ammonia <=> Anthranilate + Pyruvate + H2O (R00985, EC 4.1.3.27). Catalysed by anthranilate synthase component I: trpE (AS84_705); anthranilate synthase component II: AS84_1717, trpG (AS84_706). Alternatively: Chorismate + L-Glutamine <=> Anthranilate + Pyruvate + L-Glutamate (R00986, EC 4.1.3.27). Catalysed by anthranilate synthase component I: trpE; anthranilate synthase component II: AS84_1717, trpG.
2) Anthranilate <=> N-(5-Phospho-D-ribosyl)anthranilate. N-(5-Phospho-D-ribosyl)anthranilate + Diphosphate <=> Anthranilate + 5-Phospho-alpha-D-ribose 1-diphosphate (R01073, EC 2.4.2.18). Catalysed by anthranilate phosphoribosyltransferase: trpD (AS84_707).
3) N-(5-Phospho-D-ribosyl)anthranilate <=> 1-(2-Carboxyphenylamino)-1-deoxy-D-ribulose 5-phosphate (R03509, EC 5.3.1.24). Catalysed by indole-3-glycerol phosphate synthase / phosphoribosylanthranilate isomerase: AS84_714.
4) 1-(2-Carboxyphenylamino)-1-deoxy-D-ribulose 5-phosphate <=> Indoleglycerol phosphate. 1-(2-Carboxyphenylamino)-1-deoxy-D-ribulose 5-phosphate <=> Indoleglycerol phosphate + CO2 + H2O (R03508, EC 4.1.1.48). Catalysed by indole-3-glycerol phosphate synthase / phosphoribosylanthranilate isomerase: AS84_714.

The pathway described above: Metabolic pathways - Francisella tularensis subsp. novicida F6168
KEGG pathway ftd01100
Class: Pathway map
